One subsystem of ER (cumbof/muODE), a genome-scale metabolic model of an organism or community that the file does not name: 21 reactions and 5 genes.

1. L-Leucine:2-oxoglutarate aminotransferase, EC 2.6.1.42
   2-Oxoglutarate + L-Leucine ⇌ L-Glutamate + 4MOP  (cytosol)
   Genes: CP001107_1_2104

2. L-Valine:2-oxoglutarate aminotransferase, EC 2.6.1.42
   2-Oxoglutarate + L-Valine ⇌ L-Glutamate + 3-Methyl-2-oxobutanoate  (cytosol)
   Genes: CP001107_1_2104

3. L-Isoleucine:2-oxoglutarate aminotransferase, EC 2.6.1.42
   2-Oxoglutarate + L-Isoleucine ⇌ L-Glutamate + 3MOP  (cytosol)
   Genes: CP001107_1_2104

4. (R)-2,3-Dihydroxy-3-methylbutanoate:NADP+ oxidoreductase (isomerizing), EC 1.1.1.86
   NADP + (2R)-2,3-dihydroxy-3-methylbutanoate ⇌ H+ + NADPH + (2S)-2-hydroxy-2-methyl-3-oxobutanoate  (cytosol)
   Genes: CP001107_1_1767

5. (S)-2-Acetolactate pyruvate-lyase (carboxylating), EC 2.2.1.6
   TPP + (2S)-2-hydroxy-2-methyl-3-oxobutanoate ⇌ Pyruvate + 2-Hydroxyethyl-ThPP  (cytosol)
   Genes: CP001107_1_1084 or CP001107_1_1654

6. pyruvate:pyruvate acetaldehydetransferase (decarboxylating), EC 2.2.1.6
   H+ + 2 Pyruvate → CO2 + ALCTT  (cytosol)
   Genes: CP001107_1_1084 or CP001107_1_1654

7. 2-Acetolactate pyruvate-lyase (carboxylating), EC 2.2.1.6
   ALCTT + TPP ⇌ Pyruvate + 2-Hydroxyethyl-ThPP  (cytosol)
   Genes: CP001107_1_1084 or CP001107_1_1654

8. pyruvate:thiamin diphosphate acetaldehydetransferase (decarboxylating), EC 2.2.1.6
   H+ + Pyruvate + TPP → CO2 + 2-Hydroxyethyl-ThPP  (cytosol)
   Genes: CP001107_1_1084 or CP001107_1_1654

9. (S)-2-Aceto-2-hydroxybutanoate pyruvate-lyase (carboxylating), EC 2.2.1.6
   2-Hydroxyethyl-ThPP + 2-Oxobutyrate ⇌ TPP + 2-Aceto-2-hydroxybutanoate  (cytosol)
   Genes: CP001107_1_1084 or CP001107_1_1654

10. (S)-2-Aceto-2-hydroxybutanoate:NADP+ oxidoreductase (isomerizing), EC 1.1.1.86
   2-Aceto-2-hydroxybutanoate ⇌ (R)-3-Hydroxy-3-methyl-2-oxopentanoate  (cytosol)
   Genes: CP001107_1_1767

11. (R)-2,3-Dihydroxy-3-methylpentanoate:NADP+ oxidoreductase (isomerizing), EC 1.1.1.86
   NADP + 2,3-Dihydroxy-3-methylvalerate ⇌ H+ + NADPH + (R)-3-Hydroxy-3-methyl-2-oxopentanoate  (cytosol)
   Genes: CP001107_1_1767

12. ketol-acid reductoisomerase (2-Acetolactate), EC 1.1.1.86
   H+ + NADPH + 2-Aceto-2-hydroxybutanoate ⇌ NADP + 2,3-Dihydroxy-3-methylvalerate  (cytosol)
   Genes: CP001107_1_1767

13. (R)-2,3-Dihydroxy-3-methylpentanoate hydro-lyase, EC 4.2.1.9
   2,3-Dihydroxy-3-methylvalerate → H2O + 3MOP  (cytosol)
   Genes: CP001107_1_1655

14. dihydroxy-acid dehydratase (2,3-dihydroxy-3-methylpentanoate), EC 4.2.1.9
   2,3-Dihydroxy-3-methylvalerate → H2O + (R)-2-Oxo-3-methylpentanoate  (cytosol)
   Genes: CP001107_1_1655

15. pyruvate:2-oxobutanoate acetaldehydetransferase (decarboxylating), EC 2.2.1.6
   H+ + Pyruvate + 2-Oxobutyrate → CO2 + 2-Aceto-2-hydroxybutanoate  (cytosol)
   Genes: CP001107_1_1084 or CP001107_1_1654

16. pyruvate:pyruvate acetaldehydetransferase (decarboxylating), EC 2.2.1.6
   H+ + 2 Pyruvate → CO2 + (2S)-2-hydroxy-2-methyl-3-oxobutanoate  (cytosol)
   Genes: CP001107_1_1084 or CP001107_1_1654

17. (S)-2-Acetolactate methylmutase, EC 1.1.1.86
   (2S)-2-hydroxy-2-methyl-3-oxobutanoate ⇌ 2-Oxo-3-hydroxyisovalerate  (cytosol)
   Genes: CP001107_1_1767

18. (R)-2,3-Dihydroxy-3-methylbutanoate:NADP+ oxidoreductase (isomerizing), EC 1.1.1.86
   NADP + 2,3-Dihydroxy-isovalerate ⇌ H+ + NADPH + 2-Oxo-3-hydroxyisovalerate  (cytosol)
   Genes: CP001107_1_1767

19. 2,3-Dihydroxy-3-methylbutanoate:NADP+ oxidoreductase (isomerizing), EC 1.1.1.86
   H+ + ALCTT + NADPH → NADP + 2,3-Dihydroxy-isovalerate  (cytosol)
   Genes: CP001107_1_1767

20. 2,3-Dihydroxy-3-methylbutanoate hydro-lyase, EC 4.2.1.9
   2,3-Dihydroxy-isovalerate → H2O + 3-Methyl-2-oxobutanoate  (cytosol)
   Genes: CP001107_1_1655

21. (R)-2,3-Dihydroxy-3-methylbutanoate hydro-lyase, EC 4.2.1.9
   (2R)-2,3-dihydroxy-3-methylbutanoate → H2O + 3-Methyl-2-oxobutanoate  (cytosol)
   Genes: CP001107_1_1655

Subsystem: L-valine biosynthesis